SRR9205990.asm1 (Gibbons-Lab/2021_microbiome_course_data): Membrane Lipid Metabolism
Organism: an organism or community that the file does not name
16 reactions and 9 genes.
The model file names no subsystems; reactions are grouped by the subsystem or pathway that their identifiers have in BiGG, VMH, KEGG or MetaCyc, so a group may be only a fragment of its pathway.

reaction | equation | compartment | EC | gene rule | PMID
Acetyl-CoA C-acyltransferase (hexanoyl-CoA) (r) | Acetyl-CoA + Hexanoyl-CoA (n-C6:0CoA) ⇌ 3-Oxooctanoyl-CoA + CoA | cytosol | 2.3.1.9 | - | -
Acetyl-CoA carboxylase | Acetyl-CoA + ATP + Bicarbonate → ADP + H+ + Malonyl CoA + Phosphate | cytosol | 6.4.1.2 | k141_49_102 or k141_49_104 or k141_49_39 or (k141_49_102 and k141_66_33) | -
Malonyl-CoA-ACP transacylase | Acyl carrier protein + Malonyl CoA ⇌ CoA + Malonyl-[acyl-carrier protein] | cytosol | 2.3.1.-, 2.3.1.0, 2.3.1.39, 2.3.1.85, 2.3.1.86 | k141_38_2 or (k141_12_9 and k141_38_2) | -
Acyl-CoA dehydrogenase (hexanoyl-CoA) | FAD + Hexanoyl-CoA (n-C6:0CoA) ⇌ FADH2 + Trans-Hex-2-enoyl-CoA | cytosol | 1.3.99.3 | k141_49_154 | -
Acyl-CoA dehydrogenase (octanoyl-CoA) | FAD + Octanoyl-CoA (n-C8:0CoA) ⇌ FADH2 + Trans-Oct-2-enoyl-CoA | cytosol | 1.3.3.6, 1.3.8.7, 1.3.8.8, 1.3.99.-, 1.3.99.3 | k141_49_154 | -
Acyl-CoA dehydrogenase (decanoyl-CoA) | Decanoyl-CoA (n-C10:0CoA) + FAD ⇌ Trans-Dec-2-enoyl-CoA + FADH2 | cytosol | 1.3.99.3 | k141_49_154 | -
Acyl-CoA dehydrogenase (dodecanoyl-CoA) | Dodecanoyl-CoA (n-C12:0CoA) + FAD ⇌ Trans-Dodec-2-enoyl-CoA + FADH2 | cytosol | 1.3.3.6, 1.3.8.7, 1.3.8.8, 1.3.99.-, 1.3.99.3 | k141_49_154 | -
Acyl-CoA dehydrogenase (tetradecanoyl-CoA) | FAD + Tetradecanoyl-CoA (n-C14:0CoA) ⇌ FADH2 + Trans-Tetradec-2-enoyl-CoA | cytosol | 1.3.3.6, 1.3.8.7, 1.3.8.8, 1.3.8.9, 1.3.99.-, 1.3.99.3 | k141_49_154 | -
3-cis-2-trans-enoyl-CoA isomerase | Tetradecenoyl-CoA (n-C14:1CoA) ⇌ Trans-Tetradec-2-enoyl-CoA | cytosol | 5.3.3.8 | - | -
Acyl-CoA dehydrogenase (hexadecanoyl-CoA) | FAD + Palmitoyl-CoA (n-C16:0CoA) ⇌ FADH2 + Trans-Hexadec-2-enoyl-CoA | cytosol | 1.3.3.6, 1.3.8.7, 1.3.8.8, 1.3.8.9, 1.3.99.-, 1.3.99.3 | k141_49_154 | -
Acyl-CoA dehydrogenase (octadecanoyl-CoA) | FAD + Stearoyl-CoA (n-C18:0CoA) ⇌ FADH2 + Trans-Octadec-2-enoyl-CoA | cytosol | - | k141_49_154 | -
Acetyl-CoA C-acyltransferase (3-oxovaleryl-CoA) | Acetyl-CoA + Propanoyl-CoA ⇌ 3-Ocopentanoyl-CoA + CoA | cytosol | - | - | -
3-hydroxyacyl-CoA dehydrogenase (3-hydroxyacyl-CoA dehydrogenase (3-oxovaleryl-CoA)) | 3-Ocopentanoyl-CoA + H+ + NADH ⇌ 3-Hydroxypentoyl-CoA + NAD+ | cytosol | - | - | -
3-hydroxyacyl-CoA dehydratase (3-hydroxypentanoyl-CoA) | 3-Hydroxypentoyl-CoA ⇌ H2O + Pent-2-enoyl-CoA | cytosol | - | - | -
Acyl-CoA dehydrogenase (butanoyl-CoA) | Butanoyl-CoA + FAD → Crotonoyl-CoA + FADH2 | cytosol | 1.3.3.6, 1.3.8.1, 1.3.8.7, 1.3.99.-, 1.3.99.3 | k141_49_154 | -
Acyl-CoA dehydrogenase (butanoyl-CoA) | Crotonoyl-CoA + FADH2 → Butanoyl-CoA + FAD | cytosol | - | k141_49_154 or k141_49_155 or k141_49_156 | -